Pathway: Teichoic acid biosynthesis - Bartonella sp. WD16.2
KEGG pathway barw00552
Organism: Bartonella sp. WD16.2 (Prokaryotes > Bacteria > Alphaproteobacteria > Bartonella)
Projected from a reference pathway through KEGG orthologs, so not all of it need apply to this organism.
Class: Metabolism > Glycan biosynthesis and metabolism

Reactions:
di-trans,poly-cis-Undecaprenyl diphosphate => di-trans,poly-cis-Undecaprenyl phosphate. di-trans,poly-cis-Undecaprenyl diphosphate + H2O <=> di-trans,poly-cis-Undecaprenyl phosphate + Orthophosphate (R05627, EC 3.6.1.27). Catalysed by undecaprenyl-diphosphatase: BWD162_003430.
